A KEGG organism pathway
Organism: Streptomyces viridifaciens (Prokaryotes > Bacteria > Actinomycetota > Streptomyces) (part 2 of 2)
Derived from the reference map by orthology, which does not show that the pathway is active here.

[Reaction sequence 14]
Step 9: Protoporphyrinogen IX => Protoporphyrin. Protoporphyrinogen IX + 3 Oxygen <=> Protoporphyrin + 3 Hydrogen peroxide (R03222, EC 1.3.3.4). Catalysed by protoporphyrinogen/coproporphyrinogen III oxidase: hemG.
Step 10: Protoporphyrin => Heme. Protoporphyrin + Fe2+ <=> Heme + 2 H+ (R00310, EC 4.98.1.1). Catalysed by protoporphyrin/coproporphyrin ferrochelatase: CP971_10295.

[Reaction sequence 15 (genes listed for only part of it)]
Step 1: GTP => 2,5-Diamino-6-(5-phospho-D-ribosylamino)pyrimidin-4(3H)-one. GTP + 4 H2O <=> Formate + 2,5-Diamino-6-(5-phospho-D-ribosylamino)pyrimidin-4(3H)-one + 2 Orthophosphate (R00425, EC 3.5.4.25). Catalysed by GTP cyclohydrolase II: CP971_05340; 3,4-dihydroxy 2-butanone 4-phosphate synthase / GTP cyclohydrolase II: CP971_28610.
Step 2: 2,5-Diamino-6-(5-phospho-D-ribosylamino)pyrimidin-4(3H)-one => 5-Amino-6-(5'-phosphoribosylamino)uracil. 2,5-Diamino-6-(5-phospho-D-ribosylamino)pyrimidin-4(3H)-one + H2O <=> 5-Amino-6-(5'-phosphoribosylamino)uracil + Ammonia (R03459, EC 3.5.4.26). Catalysed by diaminohydroxyphosphoribosylaminopyrimidine deaminase / 5-amino-6-(5-phosphoribosylamino)uracil reductase: CP971_13000.
Step 3: 5-Amino-6-(5'-phosphoribosylamino)uracil => 5-Amino-6-(5'-phospho-D-ribitylamino)uracil. 5-Amino-6-(5'-phospho-D-ribitylamino)uracil + NADP+ <=> 5-Amino-6-(5'-phosphoribosylamino)uracil + NADPH + H+ (R03458, EC 1.1.1.193). Catalysed by diaminohydroxyphosphoribosylaminopyrimidine deaminase / 5-amino-6-(5-phosphoribosylamino)uracil reductase: CP971_13000.
Step 4: 5-Amino-6-(5'-phospho-D-ribitylamino)uracil => 5-Amino-6-(1-D-ribitylamino)uracil. Reaction R07280. No gene is listed for this step.
Step 5: New starting compound: D-Ribulose 5-phosphate => L-3,4-Dihydroxybutan-2-one 4-phosphate. D-Ribulose 5-phosphate <=> L-3,4-Dihydroxybutan-2-one 4-phosphate + Formate (R07281, EC 4.1.99.12). Catalysed by 3,4-dihydroxy 2-butanone 4-phosphate synthase / GTP cyclohydrolase II: CP971_28610.
Step 6: 5-Amino-6-(1-D-ribitylamino)uracil + L-3,4-Dihydroxybutan-2-one 4-phosphate => 6,7-Dimethyl-8-(D-ribityl)lumazine. 5-Amino-6-(1-D-ribitylamino)uracil + L-3,4-Dihydroxybutan-2-one 4-phosphate <=> 6,7-Dimethyl-8-(D-ribityl)lumazine + 2 H2O + Orthophosphate (R04457, EC 2.5.1.78). Catalysed by 6,7-dimethyl-8-ribityllumazine synthase: CP971_28615.
Step 7: 6,7-Dimethyl-8-(D-ribityl)lumazine => Riboflavin. 2 6,7-Dimethyl-8-(D-ribityl)lumazine <=> Riboflavin + 5-Amino-6-(1-D-ribitylamino)uracil (R00066, EC 2.5.1.9). Catalysed by riboflavin synthase: CP971_28600.
Step 8: Riboflavin => FMN. ATP + Riboflavin <=> ADP + FMN (R00549, EC 2.7.1.26). Catalysed by riboflavin kinase / FMN adenylyltransferase: CP971_22170.
Step 9: FMN => FAD. ATP + FMN <=> Diphosphate + FAD (R00161, EC 2.7.7.2). Catalysed by riboflavin kinase / FMN adenylyltransferase: CP971_22170.

[Reaction sequence 16]
Step 1: L-Glutamine => Carbamoyl phosphate. 2 ATP + L-Glutamine + HCO3- + H2O <=> 2 ADP + Orthophosphate + L-Glutamate + Carbamoyl phosphate (R00575, EC 6.3.5.5). Catalysed by carbamoyl-phosphate synthase large subunit: CP971_05420, CP971_27350; carbamoyl-phosphate synthase small subunit: CP971_27345.
Step 2: Carbamoyl phosphate => N-Carbamoyl-L-aspartate. Carbamoyl phosphate + L-Aspartate <=> Orthophosphate + N-Carbamoyl-L-aspartate (R01397, EC 2.1.3.2). Catalysed by aspartate carbamoyltransferase catalytic subunit: CP971_27330.
Step 3: N-Carbamoyl-L-aspartate => (S)-Dihydroorotate. (S)-Dihydroorotate + H2O <=> N-Carbamoyl-L-aspartate (R01993, EC 3.5.2.3). Catalysed by dihydroorotase: CP971_27335.
Step 4: (S)-Dihydroorotate => Orotate. (S)-Dihydroorotate + Quinone <=> Orotate + Hydroquinone (R01868, EC 1.3.5.2). Catalysed by dihydroorotate dehydrogenase: CP971_27355.
Step 5: Orotate + 5-Phospho-alpha-D-ribose 1-diphosphate => Orotidine 5'-phosphate. Orotidine 5'-phosphate + Diphosphate <=> Orotate + 5-Phospho-alpha-D-ribose 1-diphosphate (R01870, EC 2.4.2.10). Catalysed by orotate phosphoribosyltransferase: CP971_16875.
Step 6: Orotidine 5'-phosphate => UMP. Orotidine 5'-phosphate <=> UMP + CO2 (R00965, EC 4.1.1.23). Catalysed by orotidine-5'-phosphate decarboxylase: pyrF (CP971_27360).

[Reaction sequence 17 (genes listed for only part of it)]
Step 1: L-Tryptophan => L-Formylkynurenine. L-Tryptophan + Oxygen <=> L-Formylkynurenine (R00678, EC 1.13.11.11). Catalysed by tryptophan 2,3-dioxygenase: CP971_23595.
Step 2: L-Formylkynurenine => L-Kynurenine. Reaction R01959. No gene is listed for this step.
Step 3: L-Kynurenine => 3-Hydroxy-L-kynurenine. Reaction R01960. No gene is listed for this step.
Step 4: 3-Hydroxy-L-kynurenine => 3-Hydroxyanthranilate. 3-Hydroxy-L-kynurenine + H2O <=> 3-Hydroxyanthranilate + L-Alanine (R02668, EC 3.7.1.3). Catalysed by kynureninase: kynU (CP971_23590).
Step 5: 3-Hydroxyanthranilate => 2-Amino-3-carboxymuconate semialdehyde. Reaction R02665. No gene is listed for this step.
Step 6: 2-Amino-3-carboxymuconate semialdehyde => Quinolinate. Quinolinate + H2O <=> 2-Amino-3-carboxymuconate semialdehyde (R04293). Non-enzymatic.
Step 7: Quinolinate => Nicotinate D-ribonucleotide. Reaction R03348 (CP971_18695), as in step 3 of reaction sequence 4.
Step 8: Nicotinate D-ribonucleotide => Deamino-NAD+. Reaction R03005 (CP971_22665), as in step 4 of reaction sequence 4.
Step 9: Deamino-NAD+ => NAD+. Reaction R00189 (CP971_03475), as in step 5 of reaction sequence 4. Alternatively: Reaction R00257 (CP971_24030), as in step 5 of reaction sequence 4.

[Reaction sequence 18 (genes listed for only part of it)]
Step 1: Sulfur-carrier protein => Adenylyl-[sulfur-carrier protein]. Reaction R07459. No gene is listed for this step.
Step 2: Adenylyl-[sulfur-carrier protein] => Thiocarboxy-[sulfur-carrier protein]. Reaction R07461. No gene is listed for this step.
Step 3: New starting compound: Glycine => Iminoglycine. Glycine + Oxygen <=> Iminoglycine + Hydrogen peroxide (R07463, EC 1.4.3.19). Catalysed by glycine oxidase: thiO (CP971_24535).
Step 4: 1-Deoxy-D-xylulose 5-phosphate + Iminoglycine + Thiocarboxy-[sulfur-carrier protein] => 2-[(2R,5Z)-2-Carboxy-4-methylthiazol-5(2H)-ylidene]ethyl phosphate. 1-Deoxy-D-xylulose 5-phosphate + Iminoglycine + Thiocarboxy-[sulfur-carrier protein] <=> 2-[(2R,5Z)-2-Carboxy-4-methylthiazol-5(2H)-ylidene]ethyl phosphate + Sulfur-carrier protein + 2 H2O (R10247, EC 2.8.1.10). Catalysed by thiazole synthase: CP971_24525.
Step 5: 2-[(2R,5Z)-2-Carboxy-4-methylthiazol-5(2H)-ylidene]ethyl phosphate => 2-(2-Carboxy-4-methylthiazol-5-yl)ethyl phosphate. Reaction R09977. No gene is listed for this step.
Step 6: New starting compound: Aminoimidazole ribotide => 4-Amino-2-methyl-5-(phosphooxymethyl)pyrimidine. Aminoimidazole ribotide + S-Adenosyl-L-methionine <=> 4-Amino-2-methyl-5-(phosphooxymethyl)pyrimidine + 5'-Deoxyadenosine + L-Methionine + Formate + CO (R03472, EC 4.1.99.17). Catalysed by phosphomethylpyrimidine synthase: thiC (CP971_16165).
Step 7: 4-Amino-2-methyl-5-(phosphooxymethyl)pyrimidine => 4-Amino-5-hydroxymethyl-2-methylpyrimidine diphosphate. ATP + 4-Amino-2-methyl-5-(phosphooxymethyl)pyrimidine <=> ADP + 4-Amino-5-hydroxymethyl-2-methylpyrimidine diphosphate (R04509, EC 2.7.4.7). Catalysed by hydroxymethylpyrimidine/phosphomethylpyrimidine kinase: thiD (CP971_11175).
Step 8: 4-Amino-5-hydroxymethyl-2-methylpyrimidine diphosphate + 2-(2-Carboxy-4-methylthiazol-5-yl)ethyl phosphate => Thiamin monophosphate. 4-Amino-5-hydroxymethyl-2-methylpyrimidine diphosphate + 2-(2-Carboxy-4-methylthiazol-5-yl)ethyl phosphate <=> Thiamin monophosphate + Diphosphate + CO2 (R10712, EC 2.5.1.3). Catalysed by thiamine-phosphate pyrophosphorylase: CP971_24550.
Step 9: Thiamin monophosphate => Thiamin diphosphate. ATP + Thiamin monophosphate <=> ADP + Thiamin diphosphate (R00617, EC 2.7.4.16). Catalysed by thiamine-monophosphate kinase: CP971_11185.

[Reaction sequence 19 (genes listed for only part of it)]
Step 1: GTP => (8S)-3',8-Cyclo-7,8-dihydroguanosine 5'-triphosphate. GTP + S-Adenosyl-L-methionine + Reduced acceptor <=> (8S)-3',8-Cyclo-7,8-dihydroguanosine 5'-triphosphate + 5'-Deoxyadenosine + L-Methionine + Acceptor (R09394, EC 4.1.99.22). Catalysed by GTP 3',8-cyclase: moaA (CP971_08760), moaA (CP971_25570).
Step 2: (8S)-3',8-Cyclo-7,8-dihydroguanosine 5'-triphosphate => Precursor Z. (8S)-3',8-Cyclo-7,8-dihydroguanosine 5'-triphosphate + H2O <=> Precursor Z + Diphosphate (R11372, EC 4.6.1.17). Catalysed by cyclic pyranopterin monophosphate synthase: moaC (CP971_13720).
Step 3: Precursor Z => Molybdopterin. Precursor Z + 2 Thiocarboxy-[sulfur-carrier protein] <=> Molybdopterin + 2 Sulfur-carrier protein (R09395, EC 2.8.1.12). Catalysed by molybdopterin synthase catalytic subunit: CP971_12530.
Step 4: Molybdopterin => Adenylated molybdopterin. Reaction R09726. No gene is listed for this step.
Step 5: Adenylated molybdopterin => Molybdoenzyme molybdenum cofactor. Adenylated molybdopterin + Molybdate <=> Molybdoenzyme molybdenum cofactor + AMP + H2O (R09735, EC 2.10.1.1). Catalysed by molybdopterin molybdotransferase: CP971_13725, CP971_16670.

[Reaction sequence 20 (genes listed for only part of it)]
Step 1: Tetrahydrofolate => 5,10-Methylenetetrahydrofolate. 5,10-Methylenetetrahydrofolate + Glycine + H2O <=> Tetrahydrofolate + L-Serine (R00945, EC 2.1.2.1). Catalysed by glycine hydroxymethyltransferase: CP971_05230, CP971_11560, CP971_11945, CP971_29495, CP971_33700.
Step 2: 5,10-Methylenetetrahydrofolate <=> 5,10-Methenyltetrahydrofolate. 5,10-Methylenetetrahydrofolate + NADP+ <=> 5,10-Methenyltetrahydrofolate + NADPH (R01220, EC 1.5.1.5). Catalysed by methylenetetrahydrofolate dehydrogenase (NADP+) / methenyltetrahydrofolate cyclohydrolase: CP971_20140.
Step 3: 5,10-Methenyltetrahydrofolate <=> 10-Formyltetrahydrofolate. 5,10-Methenyltetrahydrofolate + H2O <=> 10-Formyltetrahydrofolate + H+ (R01655, EC 3.5.4.9). Catalysed by methylenetetrahydrofolate dehydrogenase (NADP+) / methenyltetrahydrofolate cyclohydrolase: CP971_20140.
Step 4: 10-Formyltetrahydrofolate => Tetrahydrofolate. Reaction R00943. No gene is listed for this step.

[Further reactions]
  (1R,6R)-6-Hydroxy-2-succinylcyclohexa-2,4-diene-1-carboxylate => 2-Succinylbenzoate. 2-Succinylbenzoate + H2O <=> (1R,6R)-6-Hydroxy-2-succinylcyclohexa-2,4-diene-1-carboxylate (R04031, EC 4.2.1.113). Catalysed by o-succinylbenzoate synthase: menC (CP971_27685).
  Malonyl-[acp] methyl ester => 3-Ketoglutaryl-[acp] methyl ester. Malonyl-[acp] methyl ester + Malonyl-[acyl-carrier protein] <=> 3-Ketoglutaryl-[acp] methyl ester + CO2 + Acyl-carrier protein (R10115, EC 2.3.1.179). Catalysed by 3-oxoacyl-[acyl-carrier-protein] synthase II: CP971_15640, CP971_15645, fabF (CP971_23200).
  3-Ketoglutaryl-[acp] methyl ester => 3-Hydroxyglutaryl-[acp] methyl ester. 3-Ketoglutaryl-[acp] methyl ester + NADPH + H+ <=> 3-Hydroxyglutaryl-[acp] methyl ester + NADP+ (R10116, EC 1.1.1.100). Catalysed by 3-oxoacyl-[acyl-carrier protein] reductase: CP971_02640, CP971_03745, CP971_05095, CP971_05620, CP971_08050, fabG (CP971_08725), CP971_08800, CP971_15165, CP971_15650, CP971_26820.
  Glutaryl-[acp] methyl ester => 3-Ketopimeloyl-[acp] methyl ester. Glutaryl-[acp] methyl ester + Malonyl-[acyl-carrier protein] <=> 3-Ketopimeloyl-[acp] methyl ester + CO2 + Acyl-carrier protein (R10119, EC 2.3.1.179). Catalysed by 3-oxoacyl-[acyl-carrier-protein] synthase II: CP971_15640, CP971_15645, fabF.
  3-Ketopimeloyl-[acp] methyl ester => 3-Hydroxypimeloyl-[acp] methyl ester. 3-Ketopimeloyl-[acp] methyl ester + NADPH + H+ <=> 3-Hydroxypimeloyl-[acp] methyl ester + NADP+ (R10120, EC 1.1.1.100). Catalysed by 3-oxoacyl-[acyl-carrier protein] reductase: CP971_02640, CP971_03745, CP971_05095, CP971_05620, CP971_08050, fabG, CP971_08800, CP971_15165, CP971_15650, CP971_26820.
  Demethylmenaquinol => Menaquinol. Demethylmenaquinol + S-Adenosyl-L-methionine <=> Menaquinol + S-Adenosyl-L-homocysteine (R09736, EC 2.1.1.163). Catalysed by demethylmenaquinone methyltransferase / 2-methoxy-6-polyprenyl-1,4-benzoquinol methylase: CP971_14055.
  4-Hydroxybenzoate + all-trans-Polyprenyl diphosphate => 4-Hydroxy-3-polyprenylbenzoate. all-trans-Polyprenyl diphosphate + 4-Hydroxybenzoate <=> 4-Hydroxy-3-polyprenylbenzoate + Diphosphate (R05000, EC 2.5.1.39). Catalysed by 4-hydroxybenzoate polyprenyltransferase: CP971_19165.
  4-Hydroxy-3-polyprenylbenzoate => 2-Polyprenylphenol. 2-Polyprenylphenol + CO2 <=> 4-Hydroxy-3-polyprenylbenzoate (R04985, EC 4.1.1.98). Catalysed by 4-hydroxy-3-polyprenylbenzoate decarboxylase: CP971_19160; flavin prenyltransferase: CP971_19210.
  2-Methoxy-6-all-trans-polyprenyl-1,4-benzoquinol => 5-Methoxy-2-methyl-3-(all-trans-polyprenyl)benzene-1,4-diol. S-Adenosyl-L-methionine + 2-Methoxy-6-all-trans-polyprenyl-1,4-benzoquinol <=> S-Adenosyl-L-homocysteine + 5-Methoxy-2-methyl-3-(all-trans-polyprenyl)benzene-1,4-diol (R09737, EC 2.1.1.201). Catalysed by demethylmenaquinone methyltransferase / 2-methoxy-6-polyprenyl-1,4-benzoquinol methylase: CP971_14055.
  D-Fructose 6-phosphate => D-Mannose 6-phosphate. D-Mannose 6-phosphate <=> D-Fructose 6-phosphate (R00772, EC 5.3.1.8). Catalysed by mannose-6-phosphate isomerase: manA (CP971_16635).
  D-Mannose 1-phosphate => GDP-mannose. GTP + D-Mannose 1-phosphate <=> Diphosphate + GDP-mannose (R00885, EC 2.7.7.13). Catalysed by mannose-1-phosphate guanylyltransferase: CP971_16975.
  7,8-Dihydroneopterin => 6-(Hydroxymethyl)-7,8-dihydropterin. 7,8-Dihydroneopterin <=> Glycolaldehyde + 6-(Hydroxymethyl)-7,8-dihydropterin (R03504, EC 4.1.2.25). Catalysed by 7,8-dihydroneopterin aldolase/epimerase/oxygenase: folB (CP971_14695).
  6-(Hydroxymethyl)-7,8-dihydropterin => Dihydropteroate. 6-(Hydroxymethyl)-7,8-dihydropterin + 4-Aminobenzoate <=> Dihydropteroate + H2O (R03066, EC 2.5.1.15). Catalysed by dihydropteroate synthase: folP (CP971_12805), folP (CP971_14705).
  6-Hydroxymethyl-7,8-dihydropterin diphosphate => Dihydropteroate. 6-Hydroxymethyl-7,8-dihydropterin diphosphate + 4-Aminobenzoate <=> Diphosphate + Dihydropteroate (R03067, EC 2.5.1.15). Catalysed by dihydropteroate synthase: folP.
  Dihydropteroate => Dihydrofolate. ATP + Dihydropteroate + L-Glutamate <=> ADP + Orthophosphate + Dihydrofolate (R02237, EC 6.3.2.12, 6.3.2.17). Catalysed by dihydrofolate synthase / folylpolyglutamate synthase: CP971_22550.
  D-Glucose 1-phosphate => UDP-glucose. UTP + D-Glucose 1-phosphate <=> Diphosphate + UDP-glucose (R00289, EC 2.7.7.9). Catalysed by UTP--glucose-1-phosphate uridylyltransferase: CP971_03740, galU (CP971_13730).
  UDP-glucose => UDP-glucuronate. UDP-glucose + H2O + 2 NAD+ <=> UDP-glucuronate + 2 NADH + 2 H+ (R00286, EC 1.1.1.22). Catalysed by UDPglucose 6-dehydrogenase: CP971_20620.
  L-Gulonate => L-Gulono-1,4-lactone. L-Gulono-1,4-lactone + H2O <=> L-Gulonate (R02933, EC 3.1.1.17). Catalysed by gluconolactonase: CP971_33135.
  2-Oxo-3-hydroxy-4-phosphobutanoate <=> O-Phospho-4-hydroxy-L-threonine. O-Phospho-4-hydroxy-L-threonine + 2-Oxoglutarate <=> 2-Oxo-3-hydroxy-4-phosphobutanoate + L-Glutamate (R05085, EC 2.6.1.52). Catalysed by phosphoserine aminotransferase: CP971_14310.
  Pyridoxine phosphate => Pyridoxal phosphate. Pyridoxine phosphate + Oxygen <=> Hydrogen peroxide + Pyridoxal phosphate (R00278, EC 1.4.3.5). Catalysed by pyridoxamine 5'-phosphate oxidase: pdxH (CP971_14300), CP971_17145.
  (2S)-Lactyl-2-diphospho-5'-guanosine + 7,8-Didemethyl-8-hydroxy-5-deazariboflavin => Coenzyme F420-0. 7,8-Didemethyl-8-hydroxy-5-deazariboflavin + (2S)-Lactyl-2-diphospho-5'-guanosine <=> Coenzyme F420-0 + GMP (R09398, EC 2.7.8.28). Catalysed by LPPG:FO 2-phospho-L-lactate transferase: CP971_20720.
  3-Aminopropanal => beta-Alanine. 3-Aminopropanal + NAD+ + H2O <=> beta-Alanine + NADH + H+ (R00904, EC 1.2.1.3). Catalysed by aldehyde dehydrogenase (NAD+): CP971_09990, CP971_20365, CP971_24980.
  8-Amino-7-(carboxyamino)nonanoate => Dethiobiotin. 8-Amino-7-(carboxyamino)nonanoate + ATP <=> Dethiobiotin + ADP + Orthophosphate (R12934, EC 6.3.3.3). Catalysed by dethiobiotin synthetase: bioD.
  L-Glutamate => gamma-L-Glutamyl-L-cysteine. ATP + L-Glutamate + L-Cysteine <=> ADP + Orthophosphate + gamma-L-Glutamyl-L-cysteine (R00894, EC 6.3.2.2). Catalysed by glutamate---cysteine ligase: CP971_02140, egtA (CP971_05370).
  D-Ribose 5-phosphate + D-Glyceraldehyde 3-phosphate + L-Glutamine => Pyridoxal phosphate. D-Ribose 5-phosphate + D-Glyceraldehyde 3-phosphate + L-Glutamine <=> Pyridoxal phosphate + L-Glutamate + 3 H2O + Orthophosphate (R10089, EC 4.3.3.6). Catalysed by pyridoxal 5'-phosphate synthase pdxS subunit: pdxS (CP971_27100); pyridoxal 5'-phosphate synthase pdxT subunit: pdxT (CP971_27105).
  Chorismate => 4-Amino-4-deoxychorismate. Chorismate + L-Glutamine <=> 4-Amino-4-deoxychorismate + L-Glutamate (R01716, EC 2.6.1.85). Catalysed by para-aminobenzoate synthetase component II: CP971_16365; para-aminobenzoate synthetase component I: CP971_26985.
  Phylloquinone => Phylloquinol. Phylloquinone + NADH + H+ <=> Phylloquinol + NAD+ (R03816, EC 1.6.5.2). Catalysed by NAD(P)H dehydrogenase (quinone): CP971_09935, CP971_13555; NAD(P)H dehydrogenase (quinone): CP971_13850, CP971_30840.
  Heme => Heme O. Heme + H2O + trans,trans-Farnesyl diphosphate <=> Heme O + Diphosphate (R07411, EC 2.5.1.141). Catalysed by heme o synthase: CP971_09405.
  Heme O => Heme A. Heme O + H2O + 2 Acceptor <=> Heme A + 2 Reduced acceptor (R07412, EC 1.17.99.9). Catalysed by heme a synthase: CP971_09365.
  GTP => 7,8-Dihydroneopterin 3'-triphosphate. GTP + H2O <=> 7,8-Dihydroneopterin 3'-triphosphate + Formate (R00424, EC 3.5.4.16). Catalysed by GTP cyclohydrolase IA: folE (CP971_14725).
  4-Methyl-5-(2-phosphooxyethyl)thiazole + 4-Amino-5-hydroxymethyl-2-methylpyrimidine diphosphate => Thiamin monophosphate. 4-Amino-5-hydroxymethyl-2-methylpyrimidine diphosphate + 4-Methyl-5-(2-phosphooxyethyl)thiazole <=> Diphosphate + Thiamin monophosphate (R03223, EC 2.5.1.3). Catalysed by thiamine-phosphate pyrophosphorylase: CP971_24550.
  Menaquinone => Menaquinol. Menaquinone + H+ + NADH <=> Menaquinol + NAD+ (R02964, EC 1.6.5.2). Catalysed by NAD(P)H dehydrogenase (quinone): CP971_09935, CP971_13555; NAD(P)H dehydrogenase (quinone): CP971_13850, CP971_30840.
  NAD+ => NADP+. ATP + NAD+ <=> ADP + NADP+ (R00104, EC 2.7.1.23). Catalysed by NAD+ kinase: CP971_08565.
  Tetrahydrofolate <=> THF-L-glutamate. ATP + Tetrahydrofolate + L-Glutamate <=> ADP + Orthophosphate + THF-L-glutamate (R00942, EC 6.3.2.17). Catalysed by dihydrofolate synthase / folylpolyglutamate synthase: CP971_22550.
  Thiamine => 5-(2-Hydroxyethyl)-4-methylthiazole + 4-Amino-5-hydroxymethyl-2-methylpyrimidine. Thiamine + H2O <=> 4-Amino-5-hydroxymethyl-2-methylpyrimidine + 5-(2-Hydroxyethyl)-4-methylthiazole + H+ (R02133, EC 3.5.99.2). Catalysed by thiaminase (transcriptional activator TenA): tenA (CP971_16175).
  4-Amino-5-hydroxymethyl-2-methylpyrimidine => 4-Amino-2-methyl-5-(phosphooxymethyl)pyrimidine. ATP + 4-Amino-5-hydroxymethyl-2-methylpyrimidine <=> ADP + 4-Amino-2-methyl-5-(phosphooxymethyl)pyrimidine (R03471, EC 2.7.1.49). Catalysed by hydroxymethylpyrimidine/phosphomethylpyrimidine kinase: thiD.
  Enzyme N6-(dihydrolipoyl)lysine <=> Enzyme N6-(lipoyl)lysine. Enzyme N6-(dihydrolipoyl)lysine + NAD+ <=> Enzyme N6-(lipoyl)lysine + NADH + H+ (R07618, EC 1.8.1.4). Catalysed by dihydrolipoyl dehydrogenase: lpdA (CP971_24220), lpdA (CP971_31625).
  L-Methionine => S-Adenosyl-L-methionine. Orthophosphate + Diphosphate + S-Adenosyl-L-methionine <=> ATP + L-Methionine + H2O (R00177, EC 2.5.1.6). Catalysed by S-adenosylmethionine synthetase: CP971_27385.
  Nicotinamide => Nicotinate. Nicotinamide + H2O <=> Nicotinate + Ammonia (R01268, EC 3.5.1.19). Catalysed by nicotinamidase/pyrazinamidase: CP971_21180.
  Nicotinate => Nicotinate D-ribonucleotide. Nicotinate D-ribonucleotide + Diphosphate + ADP + Orthophosphate <=> Nicotinate + 5-Phospho-alpha-D-ribose 1-diphosphate + ATP + H2O + H+ (R01724, EC 6.3.4.21). Catalysed by nicotinate phosphoribosyltransferase: CP971_21185, CP971_32760.
  Cob(I)alamin => Cobamide coenzyme. ATP + Cob(I)alamin <=> Triphosphate + Cobamide coenzyme (R01492, EC 2.5.1.17). Catalysed by cob(I)alamin adenosyltransferase: CP971_11885; cob(I)alamin adenosyltransferase: cobO.
  3-(4-Hydroxyphenyl)pyruvate => Homogentisate. 3-(4-Hydroxyphenyl)pyruvate + Oxygen <=> Homogentisate + CO2 (R02521, EC 1.13.11.27). Catalysed by 4-hydroxyphenylpyruvate dioxygenase: hppD (CP971_06655).
  L-Cysteine => [Enzyme]-S-sulfanylcysteine. [Enzyme]-cysteine + L-Cysteine <=> [Enzyme]-S-sulfanylcysteine + L-Alanine (R07460, EC 2.8.1.7). Catalysed by cysteine desulfurase: CP971_11500.
  THF-polyglutamate <=> THF-polyglutamate. ATP + THF-polyglutamate(n) + L-Glutamate <=> ADP + Orthophosphate + THF-polyglutamate(n+1) (R04241, EC 6.3.2.17). Catalysed by dihydrofolate synthase / folylpolyglutamate synthase: CP971_22550.

[Other genes on the map]
  folK (CP971_14690): 2-amino-4-hydroxy-6-hydroxymethyldihydropteridine diphosphokinase [K00950; EC 2.7.6.3]

Name of this pathway: Biosynthesis of cofactors - Streptomyces viridifaciens
KEGG pathway svr01240

[Modules complete in this genome]
  Adenine ribonucleotide biosynthesis, IMP => ADP,ATP (M00049)
  Pyrimidine ribonucleotide biosynthesis, UMP => UDP/UTP,CDP/CTP (M00052)
  NAD biosynthesis, aspartate => quinolinate => NAD (M00115)
  Pantothenate biosynthesis, valine/L-aspartate => pantothenate (M00119)
  Coenzyme A biosynthesis, pantothenate => CoA (M00120)
  Cobalamin biosynthesis, cobyrinate a,c-diamide => cobalamin (M00122)
  Biotin biosynthesis, pimeloyl-ACP/CoA => biotin (M00123)
  Siroheme biosynthesis, glutamyl-tRNA => siroheme (M00846)
  Lipoic acid biosynthesis, plants and bacteria, octanoyl-ACP => dihydrolipoyl-E2/H (M00881)
  Heme biosynthesis, bacteria, glutamyl-tRNA => coproporphyrin III => heme (M00926)
  Pyridoxal phosphate biosynthesis, R5P + glyceraldehyde-3P + glutamine => pyridoxal-P (M00916)
  Menaquinone biosynthesis, futalosine pathway (M00930)
